762966.3 (emmamglass/ProbioticsAndWomensHealth): beta-Alanine metabolism
Organism: Parasutterella excrementihominis YIT 11859
5 reactions and 6 genes.
The model file names no subsystems; reactions are grouped by the subsystem or pathway that their identifiers have in BiGG, VMH, KEGG or MetaCyc, so a group may be only a fragment of its pathway.
The model names genes by KEGG entries, such as arf:AR1Y2_3288. These are probably homologs, not this organism's own genes.

1. L-Aspartate 1-Carboxy-Lyase (Beta-Alanine-Forming) (rxn00346_c), EC 4.1.1.11, 4.1.1.15
   L-Aspartate + H+ -> beta-Alanine + CO2  (cytosol)
   Genes: arf:AR1Y2_3288

2. Pantoate:Beta-Alanine Ligase (Amp-Forming) (rxn35352_c), EC 6.3.2.1
   beta-Alanine + Pantoate + ATP -> PAN + PPi + AMP + 2 H+  (cytosol)
   Genes: bbay:A4V04_07445

3. 3-aminopropanal:NAD+ oxidoreductase (rxn31895_c), EC 1.2.1.-, 1.2.1.19, 1.2.1.3
   3-Aminopropanal + H2O + NAD <-> NADH + 2 H+ + beta-Alanine  (cytosol)
   Genes: sld:T261_0279

4. 3-Hydroxypropionyl-CoA hydro-lyase (rxn32064_c), EC 4.2.1.116, 4.2.1.17
   3-Hydroxypropanoyl-CoA <-> Acrylyl-CoA + H2O  (cytosol)
   Genes: pmos:O165_024265 or dex:HWD60_13890

5. Malonyl-CoA Decarboxylase (rxn32740_c), EC 4.1.1.9
   H+ + Malonyl-CoA -> CO2 + Acetyl-CoA  (cytosol)
   Genes: sme:SMa0151